streptorubin B biosynthesis in an organism or community that the file does not name
Subsystem of GCA_000010425.1 (dienerlab/2026_strain_course), a genome-scale metabolic model of an organism or community that the file does not name. It holds 27 reactions and 5 genes.

reaction | equation | compartment | EC | gene rule | PMID
rxn05322_c0: Butyryl-[acyl-carrier protein]:malonyl-CoA C-acyltransferase(decarboxylating, oxoacyl- and enoyl-reducing) | H+ + NADH + But-2-enoyl-[acyl-carrier protein] => NAD + Butyryl-ACP | cytosol | 2.3.1.85, 2.3.1.86 | AP009256_1_1464 or AP009256_1_265 or AP009256_1_747 or AP009256_1_801 or AP009256_1_806 | -
rxn05346_c0: butyryl-[acyl-carrier protein]:malonyl-[acyl-carrier-protein] C-acyltransferase (decarboxylating) | H+ + Butyryl-ACP + Malonyl-acyl-carrierprotein- => CO2 + 3-Oxohexanoyl-[acp] + ACP | cytosol | 2.3.1.85, 2.3.1.86 | AP009256_1_1464 or AP009256_1_747 or AP009256_1_801 or AP009256_1_806 | -
rxn05337_c0: (3R)-3-Hydroxyhexanoyl-[acyl-carrier-protein]:NADP+ oxidoreductase | NADP + D-3-Hydroxyhexanoyl-[acp] <=> H+ + NADPH + 3-Oxohexanoyl-[acp] | cytosol | 2.3.1.85, 2.3.1.86 | AP009256_1_1464 or AP009256_1_265 or AP009256_1_747 or AP009256_1_801 or AP009256_1_806 | -
rxn05349_c0: acetyl-CoA:[acyl-carrier-protein] S-acetyltransferase | Acetyl-CoA + ACP <=> CoA + Acetyl-ACP | cytosol | 2.3.1.85, 2.3.1.86 | AP009256_1_1464 or AP009256_1_747 or AP009256_1_801 or AP009256_1_806 | -
rxn05347_c0: Acyl-[acyl-carrier-protein]:malonyl-[acyl-carrier-protein] C-acyltransferase (decarboxylating) | H+ + Malonyl-acyl-carrierprotein- + Acetyl-ACP => CO2 + Acetoacetyl-ACP + ACP | cytosol | 2.3.1.85, 2.3.1.86 | AP009256_1_1464 or AP009256_1_747 or AP009256_1_801 or AP009256_1_806 | -
rxn05339_c0: (3R)-3-Hydroxybutanoyl-[acyl-carrier protein]:NADP+ oxidoreductase | NADP + (R)-3-Hydroxybutanoyl-[acyl-carrier protein] <=> H+ + NADPH + Acetoacetyl-ACP | cytosol | 2.3.1.85, 2.3.1.86 | AP009256_1_1464 or AP009256_1_265 or AP009256_1_747 or AP009256_1_801 or AP009256_1_806 | -
rxn05324_c0: Dodecanoyl-[acyl-carrier protein]:malonyl-CoA C-acyltransferase(decarboxylating, oxoacyl- and enoyl-reducing) | H+ + NADH + (2E)-Dodecenoyl-[acp] => NAD + Dodecanoyl-ACP | cytosol | 2.3.1.85, 2.3.1.86 | AP009256_1_1464 or AP009256_1_265 or AP009256_1_747 or AP009256_1_801 or AP009256_1_806 | -
rxn05345_c0: dodecanoyl-[acyl-carrier-protein]:malonyl-[acyl-carrier-protein] C-acyltransferase (decarboxylating) | H+ + Dodecanoyl-ACP + Malonyl-acyl-carrierprotein- => CO2 + 3-oxotetradecanoyl-acp + ACP | cytosol | 2.3.1.85, 2.3.1.86 | AP009256_1_1464 or AP009256_1_747 or AP009256_1_801 or AP009256_1_806 | -
rxn05342_c0: (3R)-3-Hydroxytetradecanoyl-[acyl-carrier-protein]:NADP+ oxidoreductase | NADP + HMA <=> H+ + NADPH + 3-oxotetradecanoyl-acp | cytosol | 2.3.1.85, 2.3.1.86 | AP009256_1_1464 or AP009256_1_265 or AP009256_1_747 or AP009256_1_801 or AP009256_1_806 | -
rxn05330_c0: (3R)-3-Hydroxybutanoyl-[acyl-carrier-protein] hydro-lyase | D-3-Hydroxyhexanoyl-[acp] <=> H2O + (2E)-Hexenoyl-[acp] | cytosol | 2.3.1.85, 2.3.1.86 | AP009256_1_1464 or AP009256_1_265 or AP009256_1_747 or AP009256_1_801 or AP009256_1_806 | -
rxn05326_c0: Hexanoyl-[acyl-carrier protein]:malonyl-CoA C-acyltransferase(decarboxylating, oxoacyl- and enoyl-reducing) | H+ + NADH + (2E)-Hexenoyl-[acp] => NAD + Hexanoyl-ACP | cytosol | 2.3.1.85, 2.3.1.86 | AP009256_1_1464 or AP009256_1_265 or AP009256_1_747 or AP009256_1_801 or AP009256_1_806 | -
rxn05350_c0: hexanoyl-[acyl-carrier protein]:malonyl-[acyl-carrier-protein] C-acyltransferase (decarboxylating) | H+ + Hexanoyl-ACP + Malonyl-acyl-carrierprotein- => CO2 + 3-oxooctanoyl-acp + ACP | cytosol | 2.3.1.85, 2.3.1.86 | AP009256_1_1464 or AP009256_1_747 or AP009256_1_801 or AP009256_1_806 | -
rxn05341_c0: (3R)-3-Hydroxyoctanoyl-[acyl-carrier-protein]:NADP+ oxidoreductase | NADP + (R)-3-Hydroxyoctanoyl-[acyl-carrier protein] <=> H+ + NADPH + 3-oxooctanoyl-acp | cytosol | 2.3.1.85, 2.3.1.86 | AP009256_1_1464 or AP009256_1_265 or AP009256_1_747 or AP009256_1_801 or AP009256_1_806 | -
rxn05332_c0: (3R)-3-Hydroxypalmitoyl-[acyl-carrier-protein] hydro-lyase | R-3-hydroxypalmitoyl-acyl-carrierprotein- <=> H2O + (2E)-Hexadecenoyl-[acp] | cytosol | 2.3.1.85, 2.3.1.86 | AP009256_1_1464 or AP009256_1_265 or AP009256_1_747 or AP009256_1_801 or AP009256_1_806 | -
rxn05328_c0: Hexadecanoyl-[acyl-carrier protein]:malonyl-CoA C-acyltransferase(decarboxylating, oxoacyl- and enoyl-reducing) | H+ + NADH + (2E)-Hexadecenoyl-[acp] => NAD + hexadecanoyl-acp | cytosol | 2.3.1.85, 2.3.1.86 | AP009256_1_1464 or AP009256_1_265 or AP009256_1_747 or AP009256_1_801 or AP009256_1_806 | -
rxn05334_c0: (3R)-3-Hydroxybutanoyl-[acyl-carrier-protein] hydro-lyase | (R)-3-Hydroxyoctanoyl-[acyl-carrier protein] => H2O + (2E)-Octenoyl-[acp] | cytosol | 2.3.1.85, 2.3.1.86 | AP009256_1_1464 or AP009256_1_265 or AP009256_1_747 or AP009256_1_801 or AP009256_1_806 | -
rxn05325_c0: Octanoyl-[acyl-carrier protein]:malonyl-CoA C-acyltransferase(decarboxylating, oxoacyl- and enoyl-reducing) | H+ + NADH + (2E)-Octenoyl-[acp] => NAD + Octanoyl-ACP | cytosol | 2.3.1.85, 2.3.1.86 | AP009256_1_1464 or AP009256_1_265 or AP009256_1_747 or AP009256_1_801 or AP009256_1_806 | -
rxn05343_c0: Octanoyl-[acyl-carrier protein]:malonyl-[acyl-carrier-protein] C-acyltransferase (decarboxylating) | H+ + Octanoyl-ACP + Malonyl-acyl-carrierprotein- => CO2 + 3-oxodecanoyl-acp + ACP | cytosol | 2.3.1.85, 2.3.1.86 | AP009256_1_1464 or AP009256_1_747 or AP009256_1_801 or AP009256_1_806 | -
rxn05338_c0: (3R)-3-Hydroxydecanoyl-[acyl-carrier-protein]:NADP+ oxidoreductase | H+ + NADPH + 3-oxodecanoyl-acp => NADP + (R)-3-Hydroxydecanoyl-[acyl-carrier protein] | cytosol | 2.3.1.85, 2.3.1.86 | AP009256_1_1464 or AP009256_1_265 or AP009256_1_747 or AP009256_1_801 or AP009256_1_806 | -
rxn05333_c0: (3R)-3-Hydroxybutanoyl-[acyl-carrier-protein] hydro-lyase | (R)-3-Hydroxydecanoyl-[acyl-carrier protein] <=> H2O + (2E)-Decenoyl-[acp] | cytosol | 2.3.1.85, 2.3.1.86 | AP009256_1_1464 or AP009256_1_265 or AP009256_1_747 or AP009256_1_801 or AP009256_1_806 | -
rxn05327_c0: Decanoyl-[acyl-carrier protein]:malonyl-CoA C-acyltransferase(decarboxylating, oxoacyl- and enoyl-reducing) | H+ + NADH + (2E)-Decenoyl-[acp] => NAD + Decanoyl-ACP | cytosol | 2.3.1.85, 2.3.1.86 | AP009256_1_1464 or AP009256_1_265 or AP009256_1_747 or AP009256_1_801 or AP009256_1_806 | -
rxn05348_c0: Decanoyl-[acyl-carrier protein]:malonyl-[acyl-carrier-protein] C-acyltransferase (decarboxylating) | H+ + Decanoyl-ACP + Malonyl-acyl-carrierprotein- => CO2 + 3-oxododecanoyl-acp + ACP | cytosol | 2.3.1.85, 2.3.1.86 | AP009256_1_1464 or AP009256_1_747 or AP009256_1_801 or AP009256_1_806 | -
rxn05340_c0: (3R)-3-Hydroxydodecanoyl-[acyl-carrier-protein]:NADP+ oxidoreductase | NADP + D-3-Hydroxydodecanoyl-[acp] <=> H+ + NADPH + 3-oxododecanoyl-acp | cytosol | 2.3.1.85, 2.3.1.86 | AP009256_1_1464 or AP009256_1_265 or AP009256_1_747 or AP009256_1_801 or AP009256_1_806 | -
rxn05335_c0: (3R)-3-Hydroxypalmitoyl-[acyl-carrier-protein] hydro-lyase | HMA <=> H2O + (2E)-Tetradecenoyl-[acp] | cytosol | 2.3.1.85, 2.3.1.86 | AP009256_1_1464 or AP009256_1_265 or AP009256_1_747 or AP009256_1_801 or AP009256_1_806 | -
rxn05323_c0: Tetradecanoyl-[acyl-carrier protein]:malonyl-CoA C-acyltransferase(decarboxylating, oxoacyl- and enoyl-reducing) | H+ + NADH + (2E)-Tetradecenoyl-[acp] => NAD + Myristoyl-ACP | cytosol | 2.3.1.85, 2.3.1.86 | AP009256_1_1464 or AP009256_1_265 or AP009256_1_747 or AP009256_1_801 or AP009256_1_806 | -
rxn05344_c0: Tetradecanoyl-[acyl-carrier protein]:malonyl-[acyl-carrier-protein] C-acyltransferase (decarboxylating) | H+ + Myristoyl-ACP + Malonyl-acyl-carrierprotein- => CO2 + 3-oxohexadecanoyl-acp + ACP | cytosol | 2.3.1.85, 2.3.1.86 | AP009256_1_1464 or AP009256_1_747 or AP009256_1_801 or AP009256_1_806 | -
rxn05336_c0: (3R)-3-Hydroxypalmitoyl-[acyl-carrier-protein]:NADP+ oxidoreductase | NADP + R-3-hydroxypalmitoyl-acyl-carrierprotein- <=> H+ + NADPH + 3-oxohexadecanoyl-acp | cytosol | 2.3.1.85, 2.3.1.86 | AP009256_1_1464 or AP009256_1_265 or AP009256_1_747 or AP009256_1_801 or AP009256_1_806 | -

Genes: AP009256_1_1464, AP009256_1_265, AP009256_1_747, AP009256_1_801, AP009256_1_806